Anthocyanin biosynthesis in Lactobacillus crispatus
Subsystem of Lactobacillus crispatus EM-LC1 (Tjmoutinho/Lactobacillus), a genome-scale metabolic model of Lactobacillus crispatus. It holds 6 reactions and 1 gene.
The model file names no subsystems; reactions are grouped by the subsystem or pathway that their identifiers have in BiGG, VMH, KEGG or MetaCyc, so a group may be only a fragment of its pathway.

1. hydroxycinnamoyl-CoA:anthocyanidin 3,5-diglucoside 5-O-glucoside-6'''-O-hydroxycinnamoyltransferase (rxn07670_c), EC 2.3.1.153
   4-Coumaroyl-CoA + Pelargonin <=> CoA + Pelargonidin 3-O-beta-D-glucoside 5-O-(6-coumaroyl-beta-D-glucoside)  (cytosol)
   Genes: 1328863_._3_._peg_._1248

2. hydroxycinnamoyl-CoA:anthocyanidin 3,5-diglucoside 5-O-glucoside-6'''-O-hydroxycinnamoyltransferase (rxn07721_c), EC 2.3.1.153
   Caffeoyl-CoA + Cyanin <=> CoA + Cyanidin 3-glucoside 5-caffeoylglucoside  (cytosol)
   Genes: 1328863_._3_._peg_._1248

3. hydroxycinnamoyl-CoA:anthocyanidin 3,5-diglucoside 5-O-glucoside-6'''-O-hydroxycinnamoyltransferase (rxn07734_c), EC 2.3.1.153
   Caffeoyl-CoA + Delphin <=> CoA + Delphinidin 3-glucoside 5-caffoyl-glucoside  (cytosol)
   Genes: 1328863_._3_._peg_._1248

4. hydroxycinnamoyl-CoA:anthocyanidin 3,5-diglucoside 5-O-glucoside-6'''-O-hydroxycinnamoyltransferase (rxn07673_c), EC 2.3.1.153
   4-Coumaroyl-CoA + Delphin <=> CoA + Delphinidin 3-O-beta-D-glucoside 5-O-(6-coumaroyl-beta-D-glucoside)  (cytosol)
   Genes: 1328863_._3_._peg_._1248

5. hydroxycinnamoyl-CoA:anthocyanidin 3,5-diglucoside 5-O-glucoside-6'''-O-hydroxycinnamoyltransferase (rxn07720_c), EC 2.3.1.153
   Caffeoyl-CoA + Pelargonin <=> CoA + Pelargonidin 3-glucoside 5-caffeoylglucoside  (cytosol)
   Genes: 1328863_._3_._peg_._1248

6. hydroxycinnamoyl-CoA:anthocyanidin 3,5-diglucoside 5-O-glucoside-6'''-O-hydroxycinnamoyltransferase (rxn07672_c), EC 2.3.1.153
   4-Coumaroyl-CoA + Cyanin <=> CoA + Cyanidin 3-O-beta-D-glucoside 5-O-(6-coumaroyl-beta-D-glucoside)  (cytosol)
   Genes: 1328863_._3_._peg_._1248